One subsystem of AGORA2 Bacillus pseudomycoides Rock3 17, a genome-scale metabolic model of Bacillus pseudomycoides Rock3 17, version 2.01: 4 reactions and 15 genes.

- ATP + D-Galactose -> ADP + D-galactopyranose 1-phosphate + H+ in the cytosol. Galactokinase (EC 2.7.1.6), encoded by Bacillus_pseudomycoides_Rock3_17__.RAST.CDS.4353.
- D-galactopyranose 1-phosphate + H+ + UTP <-> Diphosphate + UDP-D-galactose(2-) in the cytosol. Galactose-1-Phosphate Uridylyltransferase (EC 2.7.7.10, 2.7.7.64), encoded by Bacillus_pseudomycoides_Rock3_17__.RAST.CDS.196 or Bacillus_pseudomycoides_Rock3_17__.RAST.CDS.4354.
- UDPglucose <-> UDP-D-galactose(2-) in the cytosol. UDPglucose 4-Epimerase (EC 5.1.3.2), encoded by Bacillus_pseudomycoides_Rock3_17__.RAST.CDS.4779 or Bacillus_pseudomycoides_Rock3_17__.RAST.CDS.1005 or Bacillus_pseudomycoides_Rock3_17__.RAST.CDS.975 or Bacillus_pseudomycoides_Rock3_17__.RAST.CDS.5964 or Bacillus_pseudomycoides_Rock3_17__.RAST.CDS.4776 or Bacillus_pseudomycoides_Rock3_17__.RAST.CDS.4775 or Bacillus_pseudomycoides_Rock3_17__.RAST.CDS.4004 or Bacillus_pseudomycoides_Rock3_17__.RAST.CDS.4785.
- D-Glucose 1-phosphate + H+ + UTP <-> Diphosphate + UDPglucose in the cytosol. UTP-Glucose-1-Phosphate Uridylyltransferase (EC 2.7.7.9), encoded by Bacillus_pseudomycoides_Rock3_17__.RAST.CDS.4728 or Bacillus_pseudomycoides_Rock3_17__.RAST.CDS.4763 or Bacillus_pseudomycoides_Rock3_17__.RAST.CDS.4764 or Bacillus_pseudomycoides_Rock3_17__.RAST.CDS.4423.

Subsystem: Galactose metabolism